One subsystem of AGORA2 Streptococcus pneumoniae 2009, a genome-scale metabolic model of Streptococcus pneumoniae 2009, version 2.01: 11 reactions and 11 genes.

- L-aspartate + ATP → 4-Phospho-L-aspartate + ADP in the cytosol. aspartate kinase, irreversible, encoded by 1239791.3.720.peg.
- L-Aspartate 4-semialdehyde + Nicotinamide adenine dinucleotide phosphate + hydrogenphosphate ⇌ 4-Phospho-L-aspartate + proton + Nicotinamide adenine dinucleotide phosphate - reduced in the cytosol. aspartate-semialdehyde dehydrogenase (EC 1.2.1.11), encoded by 1239791.3.527_2.peg.
- L-homoserine + Nicotinamide adenine dinucleotide ⇌ L-Aspartate 4-semialdehyde + proton + Nicotinamide adenine dinucleotide - reduced in the cytosol. homoserine dehydrogenase (NADH) (EC 1.1.1.3), encoded by 1239791.3.1443.peg or 1239791.3.1444.peg.
- L-homoserine + Nicotinamide adenine dinucleotide phosphate ⇌ L-Aspartate 4-semialdehyde + proton + Nicotinamide adenine dinucleotide phosphate - reduced in the cytosol. homoserine dehydrogenase (NADPH) (EC 1.1.1.3), encoded by 1239791.3.1443.peg or 1239791.3.1444.peg.
- ATP + L-homoserine → ADP + proton + O-phosphonato-L-homoserine(2-) in the cytosol. homoserine kinase (EC 2.7.1.39), encoded by 1239791.3.1445_6.peg.
- Water + O-phosphonato-L-homoserine(2-) → hydrogenphosphate + L-threonine in the cytosol. Threonine Synthase (EC 4.2.3.1), encoded by 1239791.3.1002.peg.
- L-threonine → 2-Oxobutanoate + Ammonium in the cytosol. L-Threonine Deaminase (EC 4.3.1.19), encoded by 1239791.3.758_1.peg.
- 3-Phospho-D-glycerate + Nicotinamide adenine dinucleotide ⇌ 3-phosphonatooxypyruvate(3-) + proton + Nicotinamide adenine dinucleotide - reduced in the cytosol. 3-Phospho-D-glycerateNAD+ 2-oxidoreductase (EC 1.1.1.95), no gene assigned.
- 3-phosphonatooxypyruvate(3-) + L-glutamate → 2-Oxoglutarate + O-Phospho-L-serine in the cytosol. Phosphoserine Transaminase (EC 2.6.1.52), no gene assigned.
- Water + O-Phospho-L-serine → hydrogenphosphate + L-serine in the cytosol. Phosphoserine Phosphatase (L-Serine) (EC 3.1.3.3), encoded by 1239791.3.1453_4.peg or 1239791.3.1454_4.peg.
- L-serine + 5,6,7,8-Tetrahydrofolate ⇌ Glycine + Water + 5,10-Methylenetetrahydrofolate in the cytosol. Glycine Hydroxymethyltransferase, Reversible (EC 2.1.2.1), encoded by 1239791.3.515.peg or 1239791.3.516.peg.

Subsystem: Glycine, serine, alanine, and threonine metabolism